One subsystem of GCA_010120595.1 (dienerlab/2026_strain_course), a genome-scale metabolic model of an organism or community that the file does not name: 7 reactions and 1 gene.

1. citrate hydroxymutase, EC 4.2.1.3
   Citrate ⇌ Isocitrate  (cytosol)
   Genes: CP038020_1_1812

2. isocitrate hydro-lyase (cis-aconitate-forming), EC 4.2.1.3
   Isocitrate ⇌ H2O + cis-Aconitate  (cytosol)
   Genes: CP038020_1_1812

3. citrate hydro-lyase (cis-aconitate-forming), EC 4.2.1.3
   Citrate ⇌ H2O + cis-Aconitate  (cytosol)
   Genes: CP038020_1_1812

4. isocitrate hydro-lyase (cis-aconitate-forming), EC 4.2.1.3
   D-threo-Isocitric acid ⇌ H2O + cis-Aconitate  (cytosol)
   Genes: CP038020_1_1812

5. isocitrate hydro-lyase (cis-aconitate-forming), EC 4.2.1.3
   D-erythro-Isocitric acid ⇌ H2O + cis-Aconitate  (cytosol)
   Genes: CP038020_1_1812

6. citrate hydroxymutase, EC 4.2.1.3
   Citrate ⇌ D-threo-Isocitric acid  (cytosol)
   Genes: CP038020_1_1812

7. citrate hydroxymutase, EC 4.2.1.3
   Citrate ⇌ D-erythro-Isocitric acid  (cytosol)
   Genes: CP038020_1_1812

Subsystem: reductive TCA cycle II